One carbon pool by folate in an organism or community that the file does not name
Subsystem of FSW8-bin-1 (celawson87/reverseEcology), a genome-scale metabolic model of an organism or community that the file does not name. It holds 7 reactions and 4 genes.
The model file names no subsystems; reactions are grouped by the subsystem or pathway that their identifiers have in BiGG, VMH, KEGG or MetaCyc, so a group may be only a fragment of its pathway.

1. 5-methyltetrahydrofolate:NADP+ oxidoreductase, EC 1.5.1.20
   NADP + 5-Methyltetrahydrofolate <-> NADPH + H+ + 5-10-Methylenetetrahydrofolate  (cytosol)
   Genes: FSW8-bin-1_CDS_2085

2. 5,10-methylenetetrahydrofolate:NADP+ oxidoreductase, EC 1.5.1.5
   NADP + 5-10-Methylenetetrahydrofolate <-> NADPH + 5-10-Methenyltetrahydrofolate  (cytosol)
   Genes: FSW8-bin-1_CDS_2087 and FSW8-bin-1_CDS_2087

3. 5,10-Methenyltetrahydrofolate 5-hydrolase(decyclizing), EC 3.5.4.9
   H2O + 5-10-Methenyltetrahydrofolate <-> H+ + 10-Formyltetrahydrofolate  (cytosol)
   Genes: FSW8-bin-1_CDS_2087 and FSW8-bin-1_CDS_2087

4. rxn03005, EC 2.1.2.2
   2 H+ + Tetrahydrofolate + N-Formyl-GAR <-> H2O + 5-10-Methenyltetrahydrofolate + GAR  (cytosol)
   Genes: FSW8-bin-1_CDS_2089

5. S Aminomethyldihydrolipoylprotein 6S tetrahydrofolate aminomethyltransferase ammonia forming, EC 2.1.2.10
   H2O + 5-10-Methenyltetrahydrofolate <-> H+ + 5-Formyltetrahydrofolate  (cytosol)
   Genes: FSW8-bin-1_CDS_2089

6. 5-Formyltetrahydrofolate:L-glutamate N-formiminotransferase, EC 2.1.2.5
   L-Glutamate + 5-Formyltetrahydrofolate <-> H+ + Tetrahydrofolate + N-Formyl-L-glutamate  (cytosol)
   Genes: FSW8-bin-1_CDS_2851

7. 5-methyltetrahydrofolate:NAD+ oxidoreductase, EC 1.5.1.20
   NAD + 5-Methyltetrahydrofolate <-> NADH + H+ + 5-10-Methylenetetrahydrofolate  (cytosol)
   Genes: FSW8-bin-1_CDS_2085

Genes: FSW8-bin-1_CDS_2085, FSW8-bin-1_CDS_2087, FSW8-bin-1_CDS_2851, FSW8-bin-1_CDS_2089